One subsystem of bin15_IDBA_re-assembly_contigs.fa_assembly.RAST.mdl (vicru93/Community-scale-metabolic-modelling-in-AD), a genome-scale metabolic model of an organism or community that the file does not name: 6 reactions and 2 genes.
The model file names no subsystems; reactions are grouped by the subsystem or pathway that their identifiers have in BiGG, VMH, KEGG or MetaCyc, so a group may be only a fragment of its pathway.

reaction | equation | compartment | EC | gene rule | PMID
Nicotinate D-ribonucleoside:orthophosphate ribosyltransferase | Niacin + H+ + Ribose 1-phosphate => Nicotinate D-ribonucleoside + Phosphate | cytosol | 2.4.2.1 | - | -
ATP:beta-D-ribosylnicotinate 5-phosphotransferase | ATP + Nicotinate D-ribonucleoside => ADP + H+ + Nicotinate ribonucleotide | cytosol | 2.7.1.22, 2.7.1.173 | - | -
L-aspartate:NADP+ oxidoreductase (deaminating) | NADP + L-Aspartate => NADPH + 2 H+ + Iminoaspartate | cytosol | 1.4.1.21 | - | -
glycerone phosphate:iminosuccinate alkyltransferase (cyclizing) | Glycerone-phosphate + Iminoaspartate => 2 H2O + Phosphate + Quinolinate | cytosol | 2.5.1.72 | bin15_IDBA_re-assembly_contigs.fa_assembly.RAST.CDS.288_mRNA and bin15_IDBA_re-assembly_contigs.fa_assembly.RAST.CDS.288 | -
Nicotinamide D-ribonucleotide phosphoribohydrolase | Nicotinamide + H+ + ribose-5-phosphate => Nicotinamide ribonucleotide + H2O | cytosol | 3.2.2.14, 3.2.2.6 | - | -
nicotinamide-D-ribonucleotide:diphosphate phospho-alpha-D-ribosyltransferase | PPi + Nicotinamide ribonucleotide => PRPP + Nicotinamide | cytosol | 2.4.2.12 | - | -

Genes: bin15_IDBA_re-assembly_contigs.fa_assembly.RAST.CDS.288_mRNA, bin15_IDBA_re-assembly_contigs.fa_assembly.RAST.CDS.288

Subsystem: Nicotinate and nicotinamide metabolism